MetaCyc:L-Ndelta-acetylornithine biosynthesis in an organism or community that the file does not name
Subsystem of Model Exported from COBRA Toolbox (emilpaulitz/PCM), a genome-scale metabolic model of an organism or community that the file does not name. It holds 3 reactions and 1 gene.

1. (spontaneous)
   L-glutamic <-> H2O, water + H+, proton + (S)-1-pyrroline-5-carboxylate  (chloroplast)

2. L-arginine amidinohydrolase, EC 3.5.3.1
   H2O, water + L-Arginine <-> L-Ornithine + Urea  (chloroplast)
   Genes: lcl_NC_035448.2_prot_XP_022016080.1_3558
   Note: Imported from aragem model, gpr from Uniprot

3. L-ornithine:2-oxo-acid aminotransferase, EC 2.6.1.13
   alpha-Ketoglutarate, 2-Oxoglutarate + L-Ornithine + H+, proton <-> Glutamate + L-glutamic  (chloroplast)
   Note: Evidence and GPR from Uniprot or BRENDA